GCA_900106755.1 (dienerlab/2026_strain_course): biotin biosynthesis from 8-amino-7-oxononanoate I
Organism: an organism or community that the file does not name
3 reactions and 2 genes.

reaction | equation | compartment | EC | gene rule | PMID
S-Adenosyl-L-methionine:8-amino-7-oxononanoate aminotransferase | S-Adenosyl-L-methionine + 8-Amino-7-oxononanoate <=> 7-8-Diaminononanoate + S-Adenosyl-4-methylthio-2-oxobutanoate | cytosol | 2.6.1.62 | FNNN01000013_1_33 | -
7,8-Diaminononanoate:carbon-dioxide cyclo-ligase | CO2 + ATP + 7-8-Diaminononanoate => 3 H+ + ADP + Phosphate + Dethiobiotin | cytosol | 6.3.3.3 | FNNN01000013_1_29 | -
Dethiobiotin:sulfur sulfurtransferase | 2 S-Adenosyl-L-methionine + Dethiobiotin + 2 Reducedferredoxin + S => 2 L-Methionine + BIOT + 2 Oxidizedferredoxin + 2 5'-Deoxyadenosine | cytosol | 2.8.1.6 | FNNN01000013_1_33 | -

Genes: FNNN01000013_1_29, FNNN01000013_1_33